L-valine degradation II in an organism or community that the file does not name
Subsystem of filtered-Reactions.tbl (DriesClose/Validation-PaRMMoSaHN), a genome-scale metabolic model of an organism or community that the file does not name. It holds 21 reactions and 7 genes.

reaction | equation | compartment | EC | gene rule | PMID
rxn00543_c0: Ethanol:NAD+ oxidoreductase | NAD + Ethanol ⇌ H+ + NADH + Acetaldehyde | cytosol | 1.1.1.1 | BCPNCO_19285 or BCPNCO_19935 | -
rxn00763_c0: Glycerol:NAD+ oxidoreductase | NAD + Glycerol ⇌ H+ + NADH + D-Glyceraldehyde | cytosol | 1.1.1.1 | BCPNCO_16855 or BCPNCO_16860 or BCPNCO_17335 or BCPNCO_19285 or BCPNCO_19935 | -
rxn00806_c0: L-Leucine:2-oxoglutarate aminotransferase | 2-Oxoglutarate + L-Leucine ⇌ L-Glutamate + 4MOP | cytosol | 2.6.1.42 | BCPNCO_07695 | -
rxn00903_c0: L-Valine:2-oxoglutarate aminotransferase | 2-Oxoglutarate + L-Valine ⇌ L-Glutamate + 3-Methyl-2-oxobutanoate | cytosol | 2.6.1.42 | BCPNCO_07695 | -
rxn01575_c0: L-Isoleucine:2-oxoglutarate aminotransferase | 2-Oxoglutarate + L-Isoleucine ⇌ L-Glutamate + 3MOP | cytosol | 2.6.1.42 | BCPNCO_07695 | -
rxn02748_c0: (3S)-3-Methyl-2-oxopentanoate carboxy-lyase | H+ + 3MOP → CO2 + 2-Methylbutanal | cytosol | 4.1.1.72 | - | -
rxn01530_c0: Retinol:NAD+ oxidoreductase | NAD + Retinol ⇌ H+ + NADH + Retinal | cytosol | 1.1.1.1 | BCPNCO_19285 or BCPNCO_19935 | -
rxn01710_c0: Propane-1,3-diol:NAD+ 1-oxidoreductase | H+ + NADH + Propanal ⇌ NAD + Optal | cytosol | 1.1.1.1 | BCPNCO_19285 or BCPNCO_19415 or BCPNCO_19935 | -
rxn01902_c0: Phenylethylalcohol:NAD+ oxidoreductase | NAD + 2-phenylethanol ⇌ H+ + NADH + alpha-Tolualdehyde | cytosol | 1.1.1.1 | BCPNCO_19285 or BCPNCO_19935 | -
rxn02996_c0: 4-Hydroxyphenylethanol:NAD+ oxidoreductase | NAD + Tyrosol ⇌ H+ + NADH + 4-Hydroxyphenylacetaldehyde | cytosol | 1.1.1.1 | BCPNCO_19285 or BCPNCO_19935 | -
rxn03282_c0: rxn03282 | NAD + 5beta-Cholestane-3alpha,7alpha,26-triol ⇌ H+ + NADH + 3alpha,7alpha-Dihydroxy-5beta-cholestan-26-al | cytosol | 1.1.1.1 | BCPNCO_19285 or BCPNCO_19935 | -
rxn03333_c0: 3,4-Dihydroxyphenylethyleneglycol:NAD+ oxidoreductase | NAD + 3,4-Dihydroxyphenylethyleneglycol ⇌ H+ + NADH + 3,4-Dihydroxymandelaldehyde | cytosol | 1.1.1.1 | BCPNCO_19285 or BCPNCO_19935 | -
rxn03955_c0: 3-Methylbutanol:NAD(P) oxidoreductase | NAD + Isoamyl alcohol ⇌ H+ + NADH + 3-Methylbutanal | cytosol | 1.1.1.1 | BCPNCO_19285 or BCPNCO_19935 | -
rxn04726_c0: 1-hydroxymethylnaphthalene:NAD+ oxidoreductase | NAD + 1-Naphthalenemethanol ⇌ H+ + NADH + 1-Naphthaldehyde | cytosol | 1.1.1.1 | BCPNCO_19285 or BCPNCO_19935 | -
rxn04736_c0: (2-naphthyl)methanol:NAD+ oxidoreductase | NAD + (2-Naphthyl)methanol ⇌ H+ + NADH + 2-Naphthaldehyde | cytosol | 1.1.1.1 | BCPNCO_19285 or BCPNCO_19935 | -
rxn04908_c0: Trichloroethanol:NAD+ oxidoreductase | H+ + NADH + Chloral hydrate → H2O + NAD + Trichloroethanol | cytosol | 1.1.1.1 | BCPNCO_19285 or BCPNCO_19935 | -
rxn11809_c0: alcophosphamide:NAD+ oxidoreductase | H+ + NADH + Aldophosphamide ⇌ NAD + Alcophosphamide | cytosol | 1.1.1.1 | BCPNCO_19285 or BCPNCO_19935 | -
rxn11834_c0: 2-phenyl-1,3-propanediol monocarbamate:NAD+ oxidoreductase | NAD + 2-Phenyl-1,3-propanediol monocarbamate ⇌ H+ + NADH + 3-Carbamoyl-2-phenylpropionaldehyde | cytosol | 1.1.1.1 | BCPNCO_19285 or BCPNCO_19935 | -
rxn11838_c0: 4-hydroxy-5-phenyltetrahydro-1,3-oxazin-2-one:NAD+ oxidoreductase | NAD + 4-Hydroxy-5-phenyltetrahydro-1,3-oxazin-2-one ⇌ H+ + NADH + 5-Phenyl-1,3-oxazinane-2,4-dione | cytosol | 1.1.1.1 | BCPNCO_19285 or BCPNCO_19935 | -
rxn14054_c0: trans-3-Chloro-2-propene-1-ol:NAD+ oxidoreductase | NAD + trans-3-Chloro-2-propene-1-ol ⇌ H+ + NADH + 3-Chloroallyl aldehyde | cytosol | 1.1.1.1 | BCPNCO_19285 or BCPNCO_19935 | -
rxn14089_c0: cis-3-Chloro-2-propene-1-ol:NAD+ oxidoreductase | NAD + cis-3-Chloro-2-propene-1-ol ⇌ H+ + NADH + cis-3-Chloroallyl aldehyde | cytosol | 1.1.1.1 | BCPNCO_19285 or BCPNCO_19935 | -